modelPP_EST (edkerk/pcSecYeastSpecies): Exchange and demand reactions (part 4 of 4)
Organism: Komagataella phaffii GS115
4392 reactions.

Boundary reactions, cytoplasm, closed by default: PAS_chr3_0054_misfolding; PAS_chr3_0091_misfolding; PAS_chr3_0117_misfolding; PAS_chr3_0194_misfolding; PAS_chr3_0202_misfolding; PAS_chr3_0223_misfolding; PAS_chr3_0335_misfolding; PAS_chr3_0432_misfolding; PAS_chr3_0450_misfolding; PAS_chr3_0457_misfolding; PAS_chr3_0549_misfolding; PAS_chr3_0596_misfolding; PAS_chr3_0672_misfolding; PAS_chr3_0699_misfolding; PAS_chr3_0710_misfolding; PAS_chr3_0748_misfolding; PAS_chr3_0762_misfolding; PAS_chr3_0776_misfolding; PAS_chr3_0898_misfolding; PAS_chr3_1057_misfolding; PAS_chr3_1069_misfolding; PAS_chr3_1083_misfolding; PAS_chr3_1176_misfolding; PAS_chr3_1200_misfolding; PAS_chr4_0041_misfolding; PAS_chr4_0066_misfolding; PAS_chr4_0082_misfolding; PAS_chr4_0094_misfolding; PAS_chr4_0107_misfolding; PAS_chr4_0131_misfolding; PAS_chr4_0139_misfolding; PAS_chr4_0180_misfolding; PAS_chr4_0201_misfolding; PAS_chr4_0208_misfolding; PAS_chr4_0211_misfolding; PAS_chr4_0246_misfolding; PAS_chr4_0267_misfolding; PAS_chr4_0292_misfolding; PAS_chr4_0348_misfolding; PAS_chr4_0374_misfolding; PAS_chr4_0394_misfolding; PAS_chr4_0402_misfolding; PAS_chr4_0412_misfolding; PAS_chr4_0413_misfolding; PAS_chr4_0414_misfolding; PAS_chr4_0456_misfolding; PAS_chr4_0506_misfolding; PAS_chr4_0524_misfolding; PAS_chr4_0528_misfolding; PAS_chr4_0668_misfolding; PAS_chr4_0669_misfolding; PAS_chr4_0776_misfolding; PAS_chr4_0808_misfolding; PAS_chr4_0814_misfolding; PAS_chr4_0982_misfolding.
Boundary reactions, mitochondrion, closed by default: PAS_FragB_0009_misfolding; PAS_FragB_0042_misfolding; PAS_FragB_0053_misfolding; PAS_chr1-1_0047_misfolding; PAS_chr1-1_0050_misfolding; PAS_chr1-1_0124_misfolding; PAS_chr1-1_0129_misfolding; PAS_chr1-1_0169_misfolding; PAS_chr1-1_0191_misfolding; PAS_chr1-1_0200_misfolding; PAS_chr1-1_0202_misfolding; PAS_chr1-1_0212_misfolding; PAS_chr1-1_0233_misfolding; PAS_chr1-1_0241_misfolding; PAS_chr1-1_0243_misfolding; PAS_chr1-1_0315_misfolding; PAS_chr1-1_0322_misfolding; PAS_chr1-1_0392_misfolding; PAS_chr1-1_0432_misfolding; PAS_chr1-1_0475_misfolding; PAS_chr1-1_0484_misfolding; PAS_chr1-3_0024_misfolding; PAS_chr1-3_0052_misfolding; PAS_chr1-3_0070_misfolding; PAS_chr1-3_0094_misfolding; PAS_chr1-3_0104_misfolding; PAS_chr1-3_0185_misfolding; PAS_chr1-3_0190_misfolding; PAS_chr1-3_0194_misfolding; PAS_chr1-3_0210_misfolding; PAS_chr1-3_0220_misfolding; PAS_chr1-3_0238_misfolding; PAS_chr1-3_0244_misfolding; PAS_chr1-3_0250_misfolding; PAS_chr1-3_0269_misfolding; PAS_chr1-3_0271_misfolding; PAS_chr1-4_0019_misfolding; PAS_chr1-4_0039_misfolding; PAS_chr1-4_0058_misfolding; PAS_chr1-4_0071_misfolding; PAS_chr1-4_0104_misfolding; PAS_chr1-4_0124_misfolding; PAS_chr1-4_0207_misfolding; PAS_chr1-4_0215_misfolding; PAS_chr1-4_0243_misfolding; PAS_chr1-4_0254_misfolding; PAS_chr1-4_0299_misfolding; PAS_chr1-4_0313_misfolding; PAS_chr1-4_0371_misfolding; PAS_chr1-4_0420_misfolding; PAS_chr1-4_0423_misfolding; PAS_chr1-4_0425_misfolding; PAS_chr1-4_0445_misfolding; PAS_chr1-4_0458_misfolding; PAS_chr1-4_0465_misfolding; PAS_chr1-4_0468_misfolding; PAS_chr1-4_0487_misfolding; PAS_chr1-4_0514_misfolding; PAS_chr1-4_0558_misfolding; PAS_chr1-4_0575_misfolding; PAS_chr1-4_0593_misfolding; PAS_chr1-4_0615_misfolding; PAS_chr1-4_0632_misfolding; PAS_chr1-4_0675_misfolding; PAS_chr2-1_0089_misfolding; PAS_chr2-1_0090_misfolding; PAS_chr2-1_0111_misfolding; PAS_chr2-1_0120_misfolding; PAS_chr2-1_0123_misfolding; PAS_chr2-1_0166_misfolding; PAS_chr2-1_0168_misfolding; PAS_chr2-1_0197_misfolding; PAS_chr2-1_0226_misfolding; PAS_chr2-1_0230_misfolding; PAS_chr2-1_0238_misfolding; PAS_chr2-1_0344_misfolding; PAS_chr2-1_0359_misfolding; PAS_chr2-1_0363_misfolding; PAS_chr2-1_0383_misfolding; PAS_chr2-1_0396_misfolding; PAS_chr2-1_0400_misfolding; PAS_chr2-1_0456_misfolding; PAS_chr2-1_0530_misfolding; PAS_chr2-1_0673_misfolding; PAS_chr2-1_0698_misfolding; PAS_chr2-1_0716_misfolding; PAS_chr2-1_0760_misfolding; PAS_chr2-1_0763_misfolding; PAS_chr2-1_0786_misfolding; PAS_chr2-1_0853_misfolding; PAS_chr2-1_0856_misfolding; PAS_chr2-1_0862_misfolding; PAS_chr2-1_0864_misfolding; PAS_chr2-2_0111_misfolding; PAS_chr2-2_0119_misfolding; PAS_chr2-2_0127_misfolding; PAS_chr2-2_0165_misfolding; PAS_chr2-2_0168_misfolding; PAS_chr2-2_0209_misfolding; PAS_chr2-2_0235_misfolding; PAS_chr2-2_0245_misfolding; PAS_chr2-2_0278_misfolding; PAS_chr2-2_0283_misfolding; PAS_chr2-2_0294_misfolding; PAS_chr2-2_0303_misfolding; PAS_chr2-2_0366_misfolding; PAS_chr2-2_0380_misfolding; PAS_chr2-2_0407_misfolding; PAS_chr2-2_0462_misfolding; PAS_chr2-2_0492_misfolding; PAS_chr2-2_0496_misfolding; PAS_chr3_0037_misfolding; PAS_chr3_0058_misfolding; PAS_chr3_0059_misfolding; PAS_chr3_0069_misfolding; PAS_chr3_0100_misfolding; PAS_chr3_0104_misfolding; PAS_chr3_0169_misfolding; PAS_chr3_0176_misfolding; PAS_chr3_0181_misfolding; PAS_chr3_0255_misfolding; PAS_chr3_0264_misfolding; PAS_chr3_0365_misfolding; PAS_chr3_0402_misfolding; PAS_chr3_0408_misfolding; PAS_chr3_0424_misfolding; PAS_chr3_0429_misfolding; PAS_chr3_0434_misfolding; PAS_chr3_0460_misfolding; PAS_chr3_0462_misfolding; PAS_chr3_0482_misfolding; PAS_chr3_0570_misfolding; PAS_chr3_0576_misfolding; PAS_chr3_0585_misfolding; PAS_chr3_0615_misfolding; PAS_chr3_0619_misfolding; PAS_chr3_0623_misfolding; PAS_chr3_0631_misfolding; PAS_chr3_0647_misfolding; PAS_chr3_0659_misfolding; PAS_chr3_0703_misfolding; PAS_chr3_0799_misfolding; PAS_chr3_0808_misfolding; PAS_chr3_0819_misfolding; PAS_chr3_0824_misfolding; PAS_chr3_0831_misfolding; PAS_chr3_0845_misfolding; PAS_chr3_0906_misfolding; PAS_chr3_0937_misfolding; PAS_chr3_1012_misfolding.
Boundary reactions, mitochondrion, closed by default: PAS_chr3_1021_misfolding; PAS_chr3_1110_misfolding; PAS_chr3_1111_misfolding; PAS_chr3_1119_misfolding; PAS_chr3_1132_misfolding; PAS_chr3_1188_misfolding; PAS_chr3_1199_misfolding; PAS_chr4_0018_misfolding; PAS_chr4_0101_misfolding; PAS_chr4_0120_misfolding; PAS_chr4_0122_misfolding; PAS_chr4_0138_misfolding; PAS_chr4_0142_misfolding; PAS_chr4_0210_misfolding; PAS_chr4_0213_misfolding; PAS_chr4_0228_misfolding; PAS_chr4_0245_misfolding; PAS_chr4_0248_misfolding; PAS_chr4_0272_misfolding; PAS_chr4_0311_misfolding; PAS_chr4_0416_misfolding; PAS_chr4_0449_misfolding; PAS_chr4_0477_misfolding; PAS_chr4_0511_misfolding; PAS_chr4_0535_misfolding; PAS_chr4_0580_misfolding; PAS_chr4_0587_misfolding; PAS_chr4_0592_misfolding; PAS_chr4_0645_misfolding; PAS_chr4_0688_misfolding; PAS_chr4_0691_misfolding; PAS_chr4_0705_misfolding; PAS_chr4_0733_misfolding; PAS_chr4_0744_misfolding; PAS_chr4_0788_misfolding; PAS_chr4_0795_misfolding; PAS_chr4_0819_misfolding; PAS_chr4_0892_misfolding; PAS_chr4_0960_misfolding; PAS_chr1-4_0091_misfolding; PAS_chr3_0681_misfolding.
Boundary reactions, nucleus, leaves the system: PAS_FragB_0019_misfolding; PAS_chr1-1_0155_misfolding; PAS_chr1-1_0259_misfolding; PAS_chr1-3_0083_misfolding; PAS_chr1-4_0212_misfolding; PAS_chr1-4_0247_misfolding; PAS_chr1-4_0287_misfolding; PAS_chr1-4_0324_misfolding; PAS_chr1-4_0359_misfolding; PAS_chr1-4_0421_misfolding; PAS_chr1-4_0645_misfolding; PAS_chr1-4_0703_misfolding; PAS_chr2-1_0100_misfolding; PAS_chr2-1_0125_misfolding; PAS_chr2-1_0163_misfolding; PAS_chr2-1_0395_misfolding; PAS_chr2-1_0500_misfolding; PAS_chr2-1_0506_misfolding; PAS_chr2-1_0512_misfolding; PAS_chr2-1_0520_misfolding; PAS_chr2-1_0554_misfolding; PAS_chr2-1_0694_misfolding; PAS_chr2-1_0697_misfolding; PAS_chr2-1_0868_misfolding; PAS_chr2-2_0104_misfolding; PAS_chr2-2_0149_misfolding; PAS_chr2-2_0349_misfolding; PAS_chr2-2_0387_misfolding; PAS_chr2-2_0401_misfolding; PAS_chr2-2_0431_misfolding; PAS_chr2-2_0434_misfolding; PAS_chr2-2_0494_misfolding; PAS_chr3_0157_misfolding; PAS_chr3_0244_misfolding; PAS_chr3_0568_misfolding; PAS_chr3_0574_misfolding; PAS_chr3_0651_misfolding; PAS_chr3_0707_misfolding; PAS_chr3_0765_misfolding; PAS_chr3_0942_misfolding; PAS_chr3_1088_misfolding; PAS_chr3_1133_misfolding; PAS_chr4_0178_misfolding; PAS_chr4_0229_misfolding; PAS_chr4_0239_misfolding; PAS_chr4_0269_misfolding; PAS_chr4_0302_misfolding; PAS_chr4_0323_misfolding; PAS_chr4_0419_misfolding; PAS_chr4_0697_misfolding; PAS_chr4_0735_misfolding; PAS_chr4_0906_misfolding; AT250_GQ_6801396_misfolding; PAS_chr2-2_0445_misfolding; PAS_chr3_0538_misfolding; PAS_c121_0005_misfolding; PAS_chr1-1_0004_misfolding; PAS_chr1-1_0022_misfolding; PAS_chr1-1_0046_misfolding; PAS_chr1-1_0058_misfolding; PAS_chr1-1_0061_misfolding; PAS_chr1-1_0065_misfolding; PAS_chr1-1_0088_misfolding; PAS_chr1-1_0179_misfolding; PAS_chr1-1_0187_misfolding; PAS_chr1-1_0291_misfolding; PAS_chr1-1_0292_misfolding; PAS_chr1-1_0331_misfolding; PAS_chr1-1_0335_misfolding; PAS_chr1-1_0349_misfolding; PAS_chr1-1_0377_misfolding; PAS_chr1-1_0414_misfolding; PAS_chr1-1_0443_misfolding; PAS_chr1-3_0056_misfolding; PAS_chr1-3_0110_misfolding; PAS_chr1-3_0112_misfolding; PAS_chr1-3_0123_misfolding; PAS_chr1-3_0188_misfolding; PAS_chr1-3_0228_misfolding; PAS_chr1-3_0272_misfolding; PAS_chr1-4_0211_misfolding; PAS_chr1-4_0276_misfolding; PAS_chr1-4_0277_misfolding; PAS_chr1-4_0285_misfolding; PAS_chr1-4_0311_misfolding; PAS_chr1-4_0319_misfolding; PAS_chr1-4_0356_misfolding; PAS_chr1-4_0403_misfolding; PAS_chr1-4_0493_misfolding; PAS_chr1-4_0539_misfolding; PAS_chr1-4_0592_misfolding; PAS_chr1-4_0640_misfolding; PAS_chr1-4_0642_misfolding; PAS_chr1-4_0664_misfolding; PAS_chr2-1_0030_misfolding; PAS_chr2-1_0234_misfolding; PAS_chr2-1_0245_misfolding; PAS_chr2-1_0378_misfolding; PAS_chr2-1_0481_misfolding; PAS_chr2-1_0592_misfolding; PAS_chr2-1_0606_misfolding; PAS_chr2-1_0655_misfolding; PAS_chr2-1_0680_misfolding; PAS_chr2-1_0709_misfolding; PAS_chr2-1_0725_misfolding; PAS_chr2-1_0781_misfolding; PAS_chr2-1_0861_misfolding; PAS_chr2-1_0863_misfolding; PAS_chr2-2_0045_misfolding; PAS_chr2-2_0055_misfolding; PAS_chr2-2_0099_misfolding; PAS_chr2-2_0129_misfolding; PAS_chr2-2_0130_misfolding; PAS_chr2-2_0196_misfolding; PAS_chr2-2_0242_misfolding; PAS_chr2-2_0379_misfolding; PAS_chr3_0065_misfolding; PAS_chr3_0094_misfolding; PAS_chr3_0110_misfolding; PAS_chr3_0131_misfolding; PAS_chr3_0160_misfolding; PAS_chr3_0207_misfolding; PAS_chr3_0212_misfolding; PAS_chr3_0240_misfolding; PAS_chr3_0268_misfolding; PAS_chr3_0344_misfolding; PAS_chr3_0573_misfolding; PAS_chr3_0683_misfolding; PAS_chr3_0684_misfolding; PAS_chr3_0722_misfolding; PAS_chr3_0738_misfolding; PAS_chr3_0757_misfolding; PAS_chr3_0782_misfolding; PAS_chr3_0785_misfolding; PAS_chr3_0818_misfolding; PAS_chr3_0846_misfolding; PAS_chr3_0903_misfolding; PAS_chr3_0991_misfolding; PAS_chr3_1036_misfolding; PAS_chr3_1041_misfolding; PAS_chr3_1103_misfolding; PAS_chr3_1118_misfolding; PAS_chr3_1129_misfolding; PAS_chr4_0030_misfolding; PAS_chr4_0105_misfolding; PAS_chr4_0185_misfolding; PAS_chr4_0231_misfolding; PAS_chr4_0258_misfolding; PAS_chr4_0278_misfolding; PAS_chr4_0299_misfolding.
Boundary reactions, nucleus, leaves the system: PAS_chr4_0423_misfolding; PAS_chr4_0464_misfolding; PAS_chr4_0512_misfolding; PAS_chr4_0547_misfolding; PAS_chr4_0661_misfolding; PAS_chr4_0667_misfolding; PAS_chr4_0701_misfolding; PAS_chr4_0716_misfolding; PAS_chr4_0717_misfolding; PAS_chr4_0728_misfolding; PAS_chr4_0742_misfolding; PAS_chr4_0750_misfolding; PAS_chr4_0761_misfolding; PAS_chr4_0803_misfolding; PAS_chr4_0831_misfolding; PAS_chr4_0872_misfolding; PAS_chr4_0901_misfolding; PAS_chr4_0930_misfolding; PAS_chr4_0952_misfolding; PAS_chr4_0966_misfolding.
Boundary reactions, endoplasmic reticulum, leaves the system: PAS_FragB_0040_OG_M1_M9_misfolding_acc; PAS_c034_0024_misfolding_acc; PAS_c034_0025_misfolding_acc; PAS_c034_0037_M9_misfolding_acc; PAS_c121_0002_M9_misfolding_acc; PAS_chr1-1_0002_misfolding_acc; PAS_chr1-1_0009_M9_misfolding_acc; PAS_chr1-1_0013_misfolding_acc; PAS_chr1-1_0028_misfolding_acc; PAS_chr1-1_0030_M9_misfolding_acc; PAS_chr1-1_0044_OG_M1_M9_misfolding_acc; PAS_chr1-1_0063_misfolding_acc; PAS_chr1-1_0069_OG_M1_M9_misfolding_acc; PAS_chr1-1_0081_misfolding_acc; PAS_chr1-1_0103_OG_M1_M9_misfolding_acc; PAS_chr1-1_0117_misfolding_acc; PAS_chr1-1_0127_M9_misfolding_acc; PAS_chr1-1_0158_misfolding_acc; PAS_chr1-1_0172_DSB_misfolding_acc; PAS_chr1-1_0203_M9_misfolding_acc; PAS_chr1-1_0215_misfolding_acc; PAS_chr1-1_0220_OG_M1_M9_misfolding_acc; PAS_chr1-1_0286_misfolding_acc; PAS_chr1-1_0287_M9_misfolding_acc; PAS_chr1-1_0341_M9_misfolding_acc; PAS_chr1-1_0354_misfolding_acc; PAS_chr1-1_0358_misfolding_acc; PAS_chr1-1_0391_misfolding_acc; PAS_chr1-1_0393_misfolding_acc; PAS_chr1-1_0395_M9_misfolding_acc; PAS_chr1-1_0401_misfolding_acc; PAS_chr1-1_0411_misfolding_acc; PAS_chr1-1_0418_M9_misfolding_acc; PAS_chr1-1_0420_M9_misfolding_acc; PAS_chr1-1_0428_M9_misfolding_acc; PAS_chr1-1_0447_DSB_OG_M1_M9_misfolding_acc; PAS_chr1-1_0459_GPI_G6_misfolding_acc; PAS_chr1-1_0498_OG_M1_misfolding_acc; PAS_chr1-3_0066_M9_misfolding_acc; PAS_chr1-3_0081_misfolding_acc; PAS_chr1-3_0117_misfolding_acc; PAS_chr1-3_0138_M9_misfolding_acc; PAS_chr1-3_0153_M9_misfolding_acc; PAS_chr1-3_0156_OG_M1_M9_misfolding_acc; PAS_chr1-3_0212_OG_M1_misfolding_acc; PAS_chr1-3_0218_misfolding_acc; PAS_chr1-3_0225_OG_M1_M9_misfolding_acc; PAS_chr1-3_0226_GPI_G6_M9_misfolding_acc; PAS_chr1-3_0235_misfolding_acc; PAS_chr1-3_0248_misfolding_acc; PAS_chr1-3_0251_misfolding_acc; PAS_chr1-3_0273_misfolding_acc; PAS_chr1-4_0017_OG_M1_M9_misfolding_acc; PAS_chr1-4_0050_M9_misfolding_acc; PAS_chr1-4_0064_GPI_G6_M9_misfolding_acc; PAS_chr1-4_0080_M9_misfolding_acc; PAS_chr1-4_0090_OG_M1_M9_misfolding_acc; PAS_chr1-4_0093_M9_misfolding_acc; PAS_chr1-4_0149_OG_M1_misfolding_acc; PAS_chr1-4_0187_misfolding_acc; PAS_chr1-4_0194_M9_misfolding_acc; PAS_chr1-4_0233_M9_misfolding_acc; PAS_chr1-4_0274_OG_M1_M9_misfolding_acc; PAS_chr1-4_0325_misfolding_acc; PAS_chr1-4_0367_misfolding_acc; PAS_chr1-4_0381_OG_M1_M9_misfolding_acc; PAS_chr1-4_0394_OG_M1_M9_misfolding_acc; PAS_chr1-4_0417_M9_misfolding_acc; PAS_chr1-4_0426_M9_misfolding_acc; PAS_chr1-4_0441_M9_misfolding_acc; PAS_chr1-4_0448_misfolding_acc; PAS_chr1-4_0470_misfolding_acc; PAS_chr1-4_0475_misfolding_acc; PAS_chr1-4_0479_misfolding_acc; PAS_chr1-4_0601_M9_misfolding_acc; PAS_chr1-4_0617_M9_misfolding_acc; PAS_chr1-4_0619_M9_misfolding_acc; PAS_chr1-4_0673_misfolding_acc; PAS_chr1-4_0685_M9_misfolding_acc; PAS_chr1-4_0696_M9_misfolding_acc; PAS_chr2-1_0049_M9_misfolding_acc; PAS_chr2-1_0055_OG_M1_misfolding_acc; PAS_chr2-1_0057_M9_misfolding_acc; PAS_chr2-1_0065_M9_misfolding_acc; PAS_chr2-1_0072_misfolding_acc; PAS_chr2-1_0103_DSB_M9_misfolding_acc; PAS_chr2-1_0129_OG_M1_misfolding_acc; PAS_chr2-1_0140_OG_M1_misfolding_acc; PAS_chr2-1_0199_misfolding_acc; PAS_chr2-1_0212_M9_misfolding_acc; PAS_chr2-1_0235_M9_misfolding_acc; PAS_chr2-1_0256_M9_misfolding_acc; PAS_chr2-1_0257_GPI_G6_OG_M1_M9_misfolding_acc; PAS_chr2-1_0263_M9_misfolding_acc; PAS_chr2-1_0279_misfolding_acc; PAS_chr2-1_0280_OG_M1_M9_misfolding_acc; PAS_chr2-1_0303_misfolding_acc; PAS_chr2-1_0307_M9_misfolding_acc; PAS_chr2-1_0409_misfolding_acc; PAS_chr2-1_0419_OG_M1_M9_misfolding_acc; PAS_chr2-1_0423_misfolding_acc; PAS_chr2-1_0454_misfolding_acc; PAS_chr2-1_0466_M9_misfolding_acc; PAS_chr2-1_0489_OG_M1_M9_misfolding_acc; PAS_chr2-1_0498_M9_misfolding_acc; PAS_chr2-1_0549_M9_misfolding_acc; PAS_chr2-1_0580_M9_misfolding_acc; PAS_chr2-1_0659_M9_misfolding_acc; PAS_chr2-1_0661_misfolding_acc; PAS_chr2-1_0687_M9_misfolding_acc; PAS_chr2-1_0692_M9_misfolding_acc; PAS_chr2-1_0695_M9_misfolding_acc; PAS_chr2-1_0727_M9_misfolding_acc; PAS_chr2-1_0739_M9_misfolding_acc; PAS_chr2-1_0751_M9_misfolding_acc; PAS_chr2-1_0753_DSB_M9_misfolding_acc; PAS_chr2-1_0759_M9_misfolding_acc; PAS_chr2-1_0778_M9_misfolding_acc; PAS_chr2-1_0787_OG_M1_M9_misfolding_acc; PAS_chr2-1_0794_DSB_misfolding_acc; PAS_chr2-1_0807_M9_misfolding_acc; PAS_chr2-1_0850_DSB_misfolding_acc; PAS_chr2-1_0878_M9_misfolding_acc; PAS_chr2-2_0009_misfolding_acc; PAS_chr2-2_0017_M9_misfolding_acc; PAS_chr2-2_0021_misfolding_acc; PAS_chr2-2_0035_misfolding_acc; PAS_chr2-2_0036_M9_misfolding_acc; PAS_chr2-2_0039_M9_misfolding_acc; PAS_chr2-2_0044_misfolding_acc; PAS_chr2-2_0048_DSB_OG_M1_misfolding_acc; PAS_chr2-2_0063_misfolding_acc; PAS_chr2-2_0065_misfolding_acc; PAS_chr2-2_0076_M9_misfolding_acc; PAS_chr2-2_0084_OG_M1_M9_misfolding_acc; PAS_chr2-2_0092_misfolding_acc; PAS_chr2-2_0094_OG_M1_misfolding_acc; PAS_chr2-2_0101_misfolding_acc; PAS_chr2-2_0105_OG_M1_misfolding_acc; PAS_chr2-2_0107_M9_misfolding_acc; PAS_chr2-2_0125_OG_M1_misfolding_acc; PAS_chr2-2_0160_GPI_G6_M9_misfolding_acc; PAS_chr2-2_0169_misfolding_acc; PAS_chr2-2_0193_M9_misfolding_acc; PAS_chr2-2_0201_M9_misfolding_acc; PAS_chr2-2_0220_OG_M1_misfolding_acc; PAS_chr2-2_0230_OG_M1_M9_misfolding_acc; PAS_chr2-2_0252_misfolding_acc; PAS_chr2-2_0266_misfolding_acc; PAS_chr2-2_0286_M9_misfolding_acc.
Boundary reactions, endoplasmic reticulum, leaves the system: PAS_chr2-2_0290_M9_misfolding_acc; PAS_chr2-2_0293_OG_M1_misfolding_acc; PAS_chr2-2_0330_M9_misfolding_acc; PAS_chr2-2_0346_GPI_G6_misfolding_acc; PAS_chr2-2_0355_misfolding_acc; PAS_chr2-2_0357_misfolding_acc; PAS_chr2-2_0391_M9_misfolding_acc; PAS_chr2-2_0481_OG_M1_M9_misfolding_acc; PAS_chr3_0018_OG_M1_M9_misfolding_acc; PAS_chr3_0022_OG_M1_M9_misfolding_acc; PAS_chr3_0024_M9_misfolding_acc; PAS_chr3_0036_M9_misfolding_acc; PAS_chr3_0040_misfolding_acc; PAS_chr3_0053_OG_M1_M9_misfolding_acc; PAS_chr3_0072_misfolding_acc; PAS_chr3_0073_OG_M1_misfolding_acc; PAS_chr3_0099_OG_M1_misfolding_acc; PAS_chr3_0107_OG_M1_misfolding_acc; PAS_chr3_0124_OG_M1_M9_misfolding_acc; PAS_chr3_0177_misfolding_acc; PAS_chr3_0184_OG_M1_M9_misfolding_acc; PAS_chr3_0198_misfolding_acc; PAS_chr3_0215_misfolding_acc; PAS_chr3_0218_misfolding_acc; PAS_chr3_0222_OG_M1_misfolding_acc; PAS_chr3_0236_misfolding_acc; PAS_chr3_0252_M9_misfolding_acc; PAS_chr3_0271_misfolding_acc; PAS_chr3_0282_misfolding_acc; PAS_chr3_0291_GPI_G6_misfolding_acc; PAS_chr3_0305_misfolding_acc; PAS_chr3_0306_GPI_G6_misfolding_acc; PAS_chr3_0317_OG_M1_misfolding_acc; PAS_chr3_0357_M9_misfolding_acc; PAS_chr3_0368_OG_M1_M9_misfolding_acc; PAS_chr3_0369_GPI_G6_misfolding_acc; PAS_chr3_0371_M9_misfolding_acc; PAS_chr3_0386_misfolding_acc; PAS_chr3_0409_OG_M1_misfolding_acc; PAS_chr3_0425_M9_misfolding_acc; PAS_chr3_0428_DSB_misfolding_acc; PAS_chr3_0440_M9_misfolding_acc; PAS_chr3_0454_OG_M1_M9_misfolding_acc; PAS_chr3_0467_GPI_G6_M9_misfolding_acc; PAS_chr3_0489_misfolding_acc; PAS_chr3_0507_M9_misfolding_acc; PAS_chr3_0511_M9_misfolding_acc; PAS_chr3_0535_M9_misfolding_acc; PAS_chr3_0552_M9_misfolding_acc; PAS_chr3_0561_M9_misfolding_acc; PAS_chr3_0579_M9_misfolding_acc; PAS_chr3_0597_misfolding_acc; PAS_chr3_0602_misfolding_acc; PAS_chr3_0620_misfolding_acc; PAS_chr3_0649_M9_misfolding_acc; PAS_chr3_0674_M9_misfolding_acc; PAS_chr3_0733_OG_M1_M9_misfolding_acc; PAS_chr3_0735_misfolding_acc; PAS_chr3_0741_M9_misfolding_acc; PAS_chr3_0745_DSB_misfolding_acc; PAS_chr3_0756_M9_misfolding_acc; PAS_chr3_0763_misfolding_acc; PAS_chr3_0769_OG_M1_M9_misfolding_acc; PAS_chr3_0821_misfolding_acc; PAS_chr3_0822_M9_misfolding_acc; PAS_chr3_0859_misfolding_acc; PAS_chr3_0882_M9_misfolding_acc; PAS_chr3_0891_misfolding_acc; PAS_chr3_0907_OG_M1_misfolding_acc; PAS_chr3_0911_OG_M1_misfolding_acc; PAS_chr3_0916_M9_misfolding_acc; PAS_chr3_0922_M9_misfolding_acc; PAS_chr3_0929_M9_misfolding_acc; PAS_chr3_0939_misfolding_acc; PAS_chr3_0944_OG_M1_misfolding_acc; PAS_chr3_0957_misfolding_acc; PAS_chr3_0999_OG_M1_M9_misfolding_acc; PAS_chr3_1011_DSB_misfolding_acc; PAS_chr3_1033_OG_M1_misfolding_acc; PAS_chr3_1040_misfolding_acc; PAS_chr3_1093_M9_misfolding_acc; PAS_chr3_1099_M9_misfolding_acc; PAS_chr3_1127_M9_misfolding_acc; PAS_chr3_1142_misfolding_acc; PAS_chr3_1162_misfolding_acc; PAS_chr3_1201_misfolding_acc; PAS_chr3_1236_GPI_G6_misfolding_acc; PAS_chr3_1250_misfolding_acc; PAS_chr4_0005_M9_misfolding_acc; PAS_chr4_0008_M9_misfolding_acc; PAS_chr4_0021_M9_misfolding_acc; PAS_chr4_0052_M9_misfolding_acc; PAS_chr4_0055_misfolding_acc; PAS_chr4_0063_M9_misfolding_acc; PAS_chr4_0111_M9_misfolding_acc; PAS_chr4_0149_M9_misfolding_acc; PAS_chr4_0153_GPI_G6_M9_misfolding_acc; PAS_chr4_0198_M9_misfolding_acc; PAS_chr4_0254_M9_misfolding_acc; PAS_chr4_0259_misfolding_acc; PAS_chr4_0264_misfolding_acc; PAS_chr4_0283_M9_misfolding_acc; PAS_chr4_0284_DSB_misfolding_acc; PAS_chr4_0287_M9_misfolding_acc; PAS_chr4_0342_M9_misfolding_acc; PAS_chr4_0347_misfolding_acc; PAS_chr4_0355_DSB_misfolding_acc; PAS_chr4_0368_misfolding_acc; PAS_chr4_0398_misfolding_acc; PAS_chr4_0422_DSB_M9_misfolding_acc; PAS_chr4_0439_OG_M1_misfolding_acc; PAS_chr4_0450_M9_misfolding_acc; PAS_chr4_0451_M9_misfolding_acc; PAS_chr4_0465_M9_misfolding_acc; PAS_chr4_0471_M9_misfolding_acc; PAS_chr4_0488_M9_misfolding_acc; PAS_chr4_0508_M9_misfolding_acc; PAS_chr4_0514_M9_misfolding_acc; PAS_chr4_0544_M9_misfolding_acc; PAS_chr4_0579_M9_misfolding_acc; PAS_chr4_0598_misfolding_acc; PAS_chr4_0610_GPI_G6_misfolding_acc; PAS_chr4_0621_M9_misfolding_acc; PAS_chr4_0652_OG_M1_M9_misfolding_acc; PAS_chr4_0662_OG_M1_M9_misfolding_acc; PAS_chr4_0692_M9_misfolding_acc; PAS_chr4_0712_OG_M1_misfolding_acc; PAS_chr4_0732_M9_misfolding_acc; PAS_chr4_0737_OG_M1_M9_misfolding_acc; PAS_chr4_0743_M9_misfolding_acc; PAS_chr4_0777_M9_misfolding_acc; PAS_chr4_0780_misfolding_acc; PAS_chr4_0784_M9_misfolding_acc; PAS_chr4_0806_M9_misfolding_acc; PAS_chr4_0830_OG_M1_M9_misfolding_acc; PAS_chr4_0836_misfolding_acc; PAS_chr4_0840_misfolding_acc; PAS_chr4_0874_misfolding_acc; PAS_chr4_0877_M9_misfolding_acc; PAS_chr4_0953_GPI_G6_misfolding_acc; PAS_chr4_0994_M9_misfolding_acc; sec_BIP_NEFS_complex; sec_PDI1_ERV2_Ero1p_complex; sec_Pdi1p_complex; sec_Mnl1p_Pdi1p_complex; sec_pdi1p_ero1p_complex; sec_acc_Kar2p_complex; AT250_GQ_6800866_misfolding; AT250_GQ_6805290_M9_misfolding_acc; PAS_FragB_0027_M9_misfolding_acc.
Boundary reactions, endoplasmic reticulum, leaves the system: PAS_FragB_0071_misfolding_acc; PAS_chr1-1_0011_DSB_misfolding_acc; PAS_chr1-1_0023_misfolding_acc; PAS_chr1-1_0035_misfolding_acc; PAS_chr1-1_0084_OG_M1_misfolding_acc; PAS_chr1-1_0123_OG_M1_M9_misfolding_acc; PAS_chr1-1_0237_misfolding_acc; PAS_chr1-1_0437_GPI_G6_misfolding_acc; PAS_chr1-1_0491_OG_M1_misfolding_acc; PAS_chr1-3_0080_misfolding_acc; PAS_chr1-3_0091_M9_misfolding_acc; PAS_chr1-3_0161_GPI_G6_M9_misfolding_acc; PAS_chr1-3_0202_OG_M1_misfolding_acc; PAS_chr1-3_0209_GPI_G6_misfolding_acc; PAS_chr1-3_0236_M9_misfolding_acc; PAS_chr1-4_0037_M9_misfolding_acc; PAS_chr1-4_0629_OG_M1_M9_misfolding_acc; PAS_chr2-1_0287_OG_M1_M9_misfolding_acc; PAS_chr2-1_0379_M9_misfolding_acc; PAS_chr2-1_0417_OG_M1_M9_misfolding_acc; PAS_chr2-1_0433_misfolding_acc; PAS_chr2-1_0546_misfolding_acc; PAS_chr2-1_0564_misfolding_acc; PAS_chr2-1_0572_M9_misfolding_acc; PAS_chr2-1_0589_M9_misfolding_acc; PAS_chr2-1_0633_misfolding_acc; PAS_chr2-1_0636_M9_misfolding_acc; PAS_chr2-1_0644_misfolding_acc; PAS_chr2-1_0699_M9_misfolding_acc; PAS_chr2-1_0772_M9_misfolding_acc; PAS_chr2-2_0087_misfolding_acc; PAS_chr2-2_0114_misfolding_acc; PAS_chr2-2_0180_M9_misfolding_acc; PAS_chr2-2_0185_misfolding_acc; PAS_chr2-2_0210_misfolding_acc; PAS_chr2-2_0224_OG_M1_misfolding_acc; PAS_chr2-2_0350_GPI_G6_OG_M1_misfolding_acc; PAS_chr2-2_0427_misfolding_acc; PAS_chr2-2_0453_misfolding_acc; PAS_chr2-2_0475_misfolding_acc; PAS_chr3_0197_M9_misfolding_acc; PAS_chr3_0338_DSB_M9_misfolding_acc; PAS_chr3_0343_DSB_M9_misfolding_acc; PAS_chr3_0370_M9_misfolding_acc; PAS_chr3_0475_M9_misfolding_acc; PAS_chr3_0483_M9_misfolding_acc; PAS_chr3_0515_M9_misfolding_acc; PAS_chr3_0685_misfolding_acc; PAS_chr3_0787_OG_M1_M9_misfolding_acc; PAS_chr3_1014_misfolding_acc; PAS_chr3_1018_OG_M1_M9_misfolding_acc; PAS_chr3_1259_M9_misfolding_acc; PAS_chr4_0103_misfolding_acc; PAS_chr4_0156_OG_M1_misfolding_acc; PAS_chr4_0261_GPI_G6_M9_misfolding_acc; PAS_chr4_0395_OG_M1_M9_misfolding_acc; PAS_chr4_0403_misfolding_acc; PAS_chr4_0606_OG_M1_misfolding_acc; PAS_chr4_0775_misfolding_acc; PAS_chr4_0844_DSB_misfolding_acc; PAS_chr1-4_0490_misfolding_acc; PAS_chr3_0290_OG_M1_M9_misfolding_acc; dummyER_DSB_GPI_G6_OG_M1_M9_misfolding_acc; PAS_chr1_EST_M9_misfolding_acc.
Boundary reactions, vacuolar membrane, leaves the system: PAS_chr1-1_0221_misfolding; PAS_chr1-1_0266_misfolding; PAS_chr1-3_0206_misfolding; PAS_chr1-4_0570_misfolding; PAS_chr2-1_0351_misfolding; PAS_chr2-1_0649_misfolding; PAS_chr2-1_0668_misfolding; PAS_chr2-1_0756_misfolding; PAS_chr2-1_0813_misfolding; PAS_chr2-2_0276_misfolding; PAS_chr2-2_0343_misfolding; PAS_chr2-2_0420_misfolding; PAS_chr3_0141_misfolding; PAS_chr3_0226_misfolding; PAS_chr3_0295_misfolding; PAS_chr3_0495_misfolding; PAS_chr3_0519_misfolding; PAS_chr4_0011_misfolding; PAS_chr4_0337_misfolding; PAS_chr4_0674_misfolding; PAS_chr4_0866_misfolding.
Boundary reactions, peroxisome, leaves the system: PAS_chr1-1_0319_misfolding; PAS_chr1-4_0304_misfolding; PAS_chr1-4_0459_misfolding; PAS_chr1-4_0538_misfolding; PAS_chr1-4_0663_misfolding; PAS_chr2-1_0146_misfolding; PAS_chr2-1_0545_misfolding; PAS_chr2-1_0776_misfolding; PAS_chr2-2_0131_misfolding; PAS_chr2-2_0272_misfolding; PAS_chr2-2_0279_misfolding; PAS_chr2-2_0338_misfolding; PAS_chr3_0225_misfolding; PAS_chr3_0578_misfolding; PAS_chr3_0868_misfolding; PAS_chr3_0975_misfolding; PAS_chr4_0152_misfolding; PAS_chr4_0821_misfolding.
Boundary reactions, vacuole, leaves the system: PAS_chr2-1_0242_misfolding; PAS_chr4_0219_misfolding; PAS_chr2-1_0039_misfolding; PAS_chr3_1167_misfolding; PAS_chr3_1229_misfolding.
Boundary reactions, endoplasmic reticulum membrane, leaves the system: sec_SRPC_complex; sec_SRC_complex; sec_SEC61C_complex; sec_SSH1C_complex; sec_SPC_complex; sec_Ssa1_Ydj1_Snl1_complex; sec_SEC61SEC63C_complex; sec_Get1_Get2_complex; sec_GPIR_complex; sec_Bst1p_complex; sec_Per1p_complex; sec_Gup1p_complex; sec_Cwh43p_Las21p_Mcd4p_complex; sec_Ted1p_complex; sec_Pmt2p_Pmt5p_Pmt1p_Pmt6p_Pmt4p_complex; sec_OSTC_complex; sec_Cwh41p_complex; sec_Rot2p_complex; sec_Mns1p_complex; sec_Kar2p_complex; sec_Ubc6p_Ubc7p_Yos9p_Hrd1p_Hrd3p_Der1p_Usa1p_complex; sec_Ubc6p_Ubc7p_Doa10p_complex; sec_Sbh1p_Sss1p_Ssh1p_Cdc48p_Ubx2p_Ufd1p_Npl4p_complex; sec_Ubc6p_Ubc7p_Hrd1p_Hrd3p_Der1p_complex; sec_Sec12p_Sar1p_Sec23p_Sec24p_Emp24p_Erp1p_Erp2p_Erv25p_Bos1p_Bet1p_complex; sec_Sec12p_Sar1p_Shl23p_Lst1p_Emp24p_Erp1p_Erp2p_Erv25p_Bos1p_Bet1p_complex; sec_Sec13p_Sec31p_Sec16p_Sed4p_Sec5p_Sec17p_complex; sec_Sec12p_Sar1p_Sec23p_Sec24p_Bet1p_Bos1p_complex; sec_Sec12p_Sar1p_Shl23p_Lst1p_Bet1p_Bos1p_complex; sec_Sec12p_Sar1p_Sec23p_Sec24p_Erv29p_Bet1p_Bos1p_complex; sec_Sec12p_Sar1p_Shl23p_Lst1p_Erv29p_Bet1p_Bos1p_complex; AT250_GQ_6804378_misfolding.
Boundary reactions, Golgi membrane, leaves the system: sec_Ypt1p_Uso1p_Bet3p_Bet5p_Trs20p_Trs23p_Trs31p_Trs33p_complex; sec_MPOLI_complex; sec_MPoLII_complex; sec_KTR_complex; sec_Mnn2pA_complex; sec_Mnn2pB_complex; sec_Mnn2pC_complex; sec_Arf1p_Gea2p_Rer1p_Erd2p_Cop1p_Sec26p_Sec27p_Sec21p_Ret2p_Sec28p_Ret3p_complex; sec_Rer1p_Ret2p_Cop1p_Sec27p_Sec21p_Bet1p_complex.
Boundary reactions, Golgi, leaves the system: sec_Och1p_complex.